# Cardiolipin Biosynthesis CL(a-13:0/a-25:0/18:2(9Z,11Z)/a-21:0) (SMP0044938, PW045842)

Organism: Homo sapiens
Category: Disease

## Description
Cardiolipin (CL) is an important component of the inner mitochondrial membrane where it constitutes about 20% of the total lipid composition. It is essential for the optimal function of numerous enzymes that are involved in mitochondrial energy metabolism. (Wikipedia) Cardiolipin biosynthesis occurs mainly in the mitochondria, but there also exists an alternative synthesis route for CDP-diacylglycerol that takes place in the endoplasmic reticulum. This second route may supplement this pathway. All membrane-localized enzymes are coloured dark green in the image. First, dihydroxyacetone phosphate (or glycerone phosphate) from glycolysis is used by the cytosolic enzyme glycerol-3-phosphate dehydrogenase [NAD(+)] to synthesize sn-glycerol 3-phosphate. Second, the mitochondrial outer membrane enzyme glycerol-3-phosphate acyltransferase esterifies an acyl-group to the sn-1 position of sn-glycerol 3-phosphate to form 1-acyl-sn-glycerol 3-phosphate (lysophosphatidic acid or LPA). Third, the enzyme 1-acyl-sn-glycerol-3-phosphate acyltransferase converts LPA into phosphatidic acid (PA or 1,2-diacyl-sn-glycerol 3-phosphate) by esterifying an acyl-group to the sn-2 position of the glycerol backbone. PA is then transferred to the inner mitochondrial membrane to continue cardiolipin synthesis. Fourth, magnesium-dependent phosphatidate cytidylyltransferase catalyzes the conversion of PA into CDP-diacylglycerol. Fifth, CDP-diacylglycerol--glycerol-3-phosphate 3-phosphatidyltransferase synthesizes phosphatidylglycerophosphate (PGP). Sixth, phosphatidylglycerophosphatase and protein-tyrosine phosphatase dephosphorylates PGP to form phosphatidylglycerol (PG). Last, cardiolipin synthase catalyzes the synthesis of cardiolipin by transferring a phosphatidyl group from a second CDP-diacylglycerol to PG. It requires a divalent metal cation cofactor. Newly synthesized cardiolipins undergo remodeling, a process carried out by the enzyme tafazzin. A mutated tafazzin gene disrupts this post-synthetic remodeling and causes Barth syndrome (BTHS), an X-linked human disease (PMID: 16973164). BTHS patients seem to lack acyl specificity and consequently, many potential cardiolipin species can exist (PMID: 16226238).

## Reactions and transport
1. NADH + Dihydroxyacetone phosphate + Hydrogen Ion => NAD + Glycerol 3-phosphate; catalysed by Glycerol-3-phosphate dehydrogenase [NAD(+)], cytoplasmic (GPD1)
2. Anteisotridecanoyl-CoA + Glycerol 3-phosphate => Coenzyme A + LPA(a-13:0/0:0); catalysed by Glycerol-3-phosphate acyltransferase 1, mitochondrial (GPAM)
3. Anteisopentacosanoyl-CoA + LPA(a-13:0/0:0) => Coenzyme A + PA(a-13:0/a-25:0); catalysed by 1-acyl-sn-glycerol-3-phosphate acyltransferase epsilon (AGPAT5)
4. Cytidine triphosphate + PA(a-13:0/a-25:0) => CDP-DG(a-13:0/a-25:0) + Pyrophosphate; catalysed by Phosphatidate cytidylyltransferase 2 (CDS2); EC 2.7.7.41
5. CDP-DG(a-13:0/a-25:0) + Glycerol 3-phosphate => PGP(a-13:0/a-25:0) + Cytidine monophosphate; catalysed by CDP-diacylglycerol--glycerol-3-phosphate 3-phosphatidyltransferase, mitochondrial (PGS1); EC 2.7.8.5
6. PGP(a-13:0/a-25:0) + Water => PG(a-13:0/a-25:0) + Phosphate; catalysed by Phosphatidylglycerophosphatase and protein-tyrosine phosphatase 1 (PTPMT1)
7. PG(a-13:0/a-25:0) + CDP-DG(18:2(9Z,11Z)/a-21:0) => Cytidine monophosphate + CL(a-13:0/a-25:0/18:2(9Z,11Z)/a-21:0); catalysed by Cardiolipin synthase (CRLS1)

## Linked pathways
Glycolysis via Dihydroxyacetone phosphate

## Proteins
Phosphatidate cytidylyltransferase 2 (CDS2, O95674); Cardiolipin synthase (CRLS1, Q9UJA2); CDP-diacylglycerol--glycerol-3-phosphate 3-phosphatidyltransferase, mitochondrial (PGS1, Q32NB8); Glycerol-3-phosphate acyltransferase 1, mitochondrial (GPAM, Q9HCL2); Glycerol-3-phosphate dehydrogenase [NAD(+)], cytoplasmic (GPD1, P21695); Phosphatidylglycerophosphatase and protein-tyrosine phosphatase 1 (PTPMT1, Q8WUK0); 1-acyl-sn-glycerol-3-phosphate acyltransferase epsilon (AGPAT5, Q9NUQ2)

## Metabolites
Anteisopentacosanoyl-CoA; Anteisotridecanoyl-CoA; CDP-DG(18:2(9Z,11Z)/a-21:0); CDP-DG(a-13:0/a-25:0); CL(a-13:0/a-25:0/18:2(9Z,11Z)/a-21:0); Coenzyme A; Cytidine monophosphate; Cytidine triphosphate; Dihydroxyacetone phosphate; Glycerol 3-phosphate; Hydrogen Ion; LPA(a-13:0/0:0); NAD; NADH; PA(a-13:0/a-25:0); PG(a-13:0/a-25:0); PGP(a-13:0/a-25:0); Phosphate; Pyrophosphate; Water

## References
PMID 16678169, PMID 21173190, PMID 22409430, PMID 18238778, PMID 16460752, PMID 24549054, PMID 7772607, PMID 14702039, PMID 17974005